Cardiolipin Biosynthesis CL(i-12:0/14:0/15:0/i-17:0) (SMP0230933)

Organism: Homo sapiens
Category: Metabolite Pathway / Metabolic

Description:
Cardiolipin (CL) is an important component of the inner mitochondrial membrane where it constitutes about 20% of the total lipid composition. It is essential for the optimal function of numerous enzymes that are involved in mitochondrial energy metabolism (Wikipedia). Cardiolipin biosynthesis occurs mainly in the mitochondria, but there also exists an alternative synthesis route for CDP-diacylglycerol that takes place in the endoplasmic reticulum. This second route may supplement this pathway. All membrane-localized enzymes are coloured dark green in the image. First, dihydroxyacetone phosphate (or glycerone phosphate) from glycolysis is used by the cytosolic enzyme glycerol-3-phosphate dehydrogenase [NAD(+)] to synthesize sn-glycerol 3-phosphate. Second, the mitochondrial outer membrane enzyme glycerol-3-phosphate acyltransferase esterifies an acyl-group to the sn-1 position of sn-glycerol 3-phosphate to form 1-acyl-sn-glycerol 3-phosphate (lysophosphatidic acid or LPA). Third, the enzyme 1-acyl-sn-glycerol-3-phosphate acyltransferase converts LPA into phosphatidic acid (PA or 1,2-diacyl-sn-glycerol 3-phosphate) by esterifying an acyl-group to the sn-2 position of the glycerol backbone. PA is then transferred to the inner mitochondrial membrane to continue cardiolipin synthesis. Fourth, magnesium-dependent phosphatidate cytidylyltransferase catalyzes the conversion of PA into CDP-diacylglycerol. Fifth, CDP-diacylglycerol--glycerol-3-phosphate 3-phosphatidyltransferase synthesizes phosphatidylglycerophosphate (PGP). Sixth, phosphatidylglycerophosphatase and protein-tyrosine phosphatase dephosphorylates PGP to form phosphatidylglycerol (PG). Last, cardiolipin synthase catalyzes the synthesis of cardiolipin by transferring a phosphatidyl group from a second CDP-diacylglycerol to PG. It requires a divalent metal cation cofactor.

Proteins:
Glycerol-3-phosphate dehydrogenase [NAD(+)], cytoplasmic (GPD1, P21695); 1-Acyl-sn-glycerol-3-phosphate acyltransferase epsilon (AGPAT5, Q9NUQ2); Phosphatidate cytidylyltransferase 2 (CDS2, O95674); CDP-diacylglycerol--glycerol-3-phosphate 3-phosphatidyltransferase, mitochondrial (PGS1, Q32NB8); Phosphatidylglycerophosphatase and protein-tyrosine phosphatase 1 (PTPMT1, Q8WUK0); Cardiolipin synthase (CRLS1, Q9UJA2); Glycerol-3-phosphate acyltransferase

Genes in the diagram:
GPAM

Metabolites:
Coenzyme A; Cytidine monophosphate; Cytidine triphosphate; Dihydroxyacetone phosphate; Glycerol 3-phosphate; Hydrogen Ion; Isododecanoyl-CoA; LysoPA(i-12:0/0:0); NAD; NADH; PG(16:0/16:0); Phosphate; Pyrophosphate; Tetradecanoyl-CoA ; Water

Reactions among these elements:
1. Dihydroxyacetone phosphate + NADH => Glycerol 3-phosphate + NAD; catalyst: Glycerol-3-phosphate dehydrogenase [NAD(+)], cytoplasmic (GPD1)
2. Isododecanoyl-CoA + Glycerol 3-phosphate => Coenzyme A + LysoPA(i-12:0/0:0); catalyst: Glycerol-3-phosphate acyltransferase (GPAM)

References:
PMID 16678169, PMID 21173190, PMID 22409430, PMID 16460752, PMID 24549054, PMID 7772607, PMID 14702039, PMID 17974005